One subsystem of Lactobacillus_rhamnosus_GG_SEED_model (chan-csu/modelEcnLggExoMetabolomes), a genome-scale metabolic model of Lacticaseibacillus rhamnosus GG: 19 reactions and 17 genes.

- H2O [cytosol] + ATP [cytosol] + ala-L-asp-L [extracellular space] => ADP [cytosol] + Phosphate [cytosol] + H+ [cytosol] + ala-L-asp-L [cytosol]. Dipeptide transport via ABC system (ala-asp), encoded by (LGG_RS07940 and LGG_RS07945 and LGG_RS07950 and LGG_RS07955 and LGG_RS07960) or (LGG_RS09340 and LGG_RS09345 and LGG_RS09355 and LGG_RS09360 and LGG_RS09365) or (LGG_RS09930 and LGG_RS09935 and LGG_RS09940 and LGG_RS09945 and LGG_RS09950) or LGG_RS13405 or LGG_RS05865. PROTEIN_ASSOCIATION:((LGG_RS07940 and LGG_RS07945 and LGG_RS07950 and LGG_RS07955 and LGG_RS07960) or (LGG_RS09340 and LGG_RS09345 and LGG_RS09355 and LGG_RS09360 and LGG_RS09365) or (LGG_RS09930 and LGG_RS09935 and LGG_RS09940 and LGG_RS09945 and LGG_RS09950) or LGG_RS13405 or LGG_RS05865)
- H2O [cytosol] + ATP [cytosol] + gly-glu-L [extracellular space] => ADP [cytosol] + Phosphate [cytosol] + H+ [cytosol] + gly-glu-L [cytosol]. Dipeptide transport via ABC system (gly-glu), encoded by (LGG_RS07940 and LGG_RS07945 and LGG_RS07950 and LGG_RS07955 and LGG_RS07960) or (LGG_RS09340 and LGG_RS09345 and LGG_RS09355 and LGG_RS09360 and LGG_RS09365) or (LGG_RS09930 and LGG_RS09935 and LGG_RS09940 and LGG_RS09945 and LGG_RS09950) or LGG_RS13405 or LGG_RS05865. PROTEIN_ASSOCIATION:((LGG_RS07940 and LGG_RS07945 and LGG_RS07950 and LGG_RS07955 and LGG_RS07960) or (LGG_RS09340 and LGG_RS09345 and LGG_RS09355 and LGG_RS09360 and LGG_RS09365) or (LGG_RS09930 and LGG_RS09935 and LGG_RS09940 and LGG_RS09945 and LGG_RS09950) or LGG_RS13405 or LGG_RS05865)
- H2O [cytosol] + ATP [cytosol] + Gly-Met [extracellular space] => ADP [cytosol] + Phosphate [cytosol] + H+ [cytosol] + Gly-Met [cytosol]. Dipeptide transport via ABC system (gly-met), encoded by (LGG_RS07940 and LGG_RS07945 and LGG_RS07950 and LGG_RS07955 and LGG_RS07960) or (LGG_RS09340 and LGG_RS09345 and LGG_RS09355 and LGG_RS09360 and LGG_RS09365) or (LGG_RS09930 and LGG_RS09935 and LGG_RS09940 and LGG_RS09945 and LGG_RS09950) or LGG_RS13405 or LGG_RS05865. PROTEIN_ASSOCIATION:((LGG_RS07940 and LGG_RS07945 and LGG_RS07950 and LGG_RS07955 and LGG_RS07960) or (LGG_RS09340 and LGG_RS09345 and LGG_RS09355 and LGG_RS09360 and LGG_RS09365) or (LGG_RS09930 and LGG_RS09935 and LGG_RS09940 and LGG_RS09945 and LGG_RS09950) or LGG_RS13405 or LGG_RS05865)
- H2O [cytosol] + ATP [cytosol] + met-L-ala-L [extracellular space] => ADP [cytosol] + Phosphate [cytosol] + H+ [cytosol] + met-L-ala-L [cytosol]. Dipeptide transport via ABC system (met-ala), encoded by (LGG_RS07940 and LGG_RS07945 and LGG_RS07950 and LGG_RS07955 and LGG_RS07960) or (LGG_RS09340 and LGG_RS09345 and LGG_RS09355 and LGG_RS09360 and LGG_RS09365) or (LGG_RS09930 and LGG_RS09935 and LGG_RS09940 and LGG_RS09945 and LGG_RS09950) or LGG_RS13405 or LGG_RS05865. PROTEIN_ASSOCIATION:((LGG_RS07940 and LGG_RS07945 and LGG_RS07950 and LGG_RS07955 and LGG_RS07960) or (LGG_RS09340 and LGG_RS09345 and LGG_RS09355 and LGG_RS09360 and LGG_RS09365) or (LGG_RS09930 and LGG_RS09935 and LGG_RS09940 and LGG_RS09945 and LGG_RS09950) or LGG_RS13405 or LGG_RS05865)
- H2O [cytosol] + ATP [cytosol] + gly-asp-L [extracellular space] => ADP [cytosol] + Phosphate [cytosol] + H+ [cytosol] + gly-asp-L [cytosol]. Dipeptide transport via ABC system (gly-asp), encoded by (LGG_RS07940 and LGG_RS07945 and LGG_RS07950 and LGG_RS07955 and LGG_RS07960) or (LGG_RS09340 and LGG_RS09345 and LGG_RS09355 and LGG_RS09360 and LGG_RS09365) or (LGG_RS09930 and LGG_RS09935 and LGG_RS09940 and LGG_RS09945 and LGG_RS09950) or LGG_RS13405 or LGG_RS05865. PROTEIN_ASSOCIATION:((LGG_RS07940 and LGG_RS07945 and LGG_RS07950 and LGG_RS07955 and LGG_RS07960) or (LGG_RS09340 and LGG_RS09345 and LGG_RS09355 and LGG_RS09360 and LGG_RS09365) or (LGG_RS09930 and LGG_RS09935 and LGG_RS09940 and LGG_RS09945 and LGG_RS09950) or LGG_RS13405 or LGG_RS05865)
- H2O [cytosol] + ATP [cytosol] + gly-pro-L [extracellular space] => ADP [cytosol] + Phosphate [cytosol] + H+ [cytosol] + gly-pro-L [cytosol]. Dipeptide transport via ABC system (gly-pro-L), encoded by (LGG_RS07940 and LGG_RS07945 and LGG_RS07950 and LGG_RS07955 and LGG_RS07960) or (LGG_RS09340 and LGG_RS09345 and LGG_RS09355 and LGG_RS09360 and LGG_RS09365) or (LGG_RS09930 and LGG_RS09935 and LGG_RS09940 and LGG_RS09945 and LGG_RS09950) or LGG_RS13405 or LGG_RS05865. PROTEIN_ASSOCIATION:((LGG_RS07940 and LGG_RS07945 and LGG_RS07950 and LGG_RS07955 and LGG_RS07960) or (LGG_RS09340 and LGG_RS09345 and LGG_RS09355 and LGG_RS09360 and LGG_RS09365) or (LGG_RS09930 and LGG_RS09935 and LGG_RS09940 and LGG_RS09945 and LGG_RS09950) or LGG_RS13405 or LGG_RS05865)
- H2O [cytosol] + ATP [cytosol] + Cys-Gly [extracellular space] => ADP [cytosol] + Phosphate [cytosol] + H+ [cytosol] + Cys-Gly [cytosol]. Dipeptide transport via ABC system (cgly), encoded by (LGG_RS07940 and LGG_RS07945 and LGG_RS07950 and LGG_RS07955 and LGG_RS07960) or (LGG_RS09340 and LGG_RS09345 and LGG_RS09355 and LGG_RS09360 and LGG_RS09365) or (LGG_RS09930 and LGG_RS09935 and LGG_RS09940 and LGG_RS09945 and LGG_RS09950) or LGG_RS13405 or LGG_RS05865. PROTEIN_ASSOCIATION:((LGG_RS07940 and LGG_RS07945 and LGG_RS07950 and LGG_RS07955 and LGG_RS07960) or (LGG_RS09340 and LGG_RS09345 and LGG_RS09355 and LGG_RS09360 and LGG_RS09365) or (LGG_RS09930 and LGG_RS09935 and LGG_RS09940 and LGG_RS09945 and LGG_RS09950) or LGG_RS13405 or LGG_RS05865)
- H2O [cytosol] + ATP [cytosol] + Ala-Gln [extracellular space] => ADP [cytosol] + Phosphate [cytosol] + H+ [cytosol] + Ala-Gln [cytosol]. Dipeptide transport via ABC system (ala-gln), encoded by (LGG_RS07940 and LGG_RS07945 and LGG_RS07950 and LGG_RS07955 and LGG_RS07960) or (LGG_RS09340 and LGG_RS09345 and LGG_RS09355 and LGG_RS09360 and LGG_RS09365) or (LGG_RS09930 and LGG_RS09935 and LGG_RS09940 and LGG_RS09945 and LGG_RS09950) or LGG_RS13405 or LGG_RS05865. PROTEIN_ASSOCIATION:((LGG_RS07940 and LGG_RS07945 and LGG_RS07950 and LGG_RS07955 and LGG_RS07960) or (LGG_RS09340 and LGG_RS09345 and LGG_RS09355 and LGG_RS09360 and LGG_RS09365) or (LGG_RS09930 and LGG_RS09935 and LGG_RS09940 and LGG_RS09945 and LGG_RS09950) or LGG_RS13405 or LGG_RS05865)
- H2O [cytosol] + ATP [cytosol] + ala-L-glu-L [extracellular space] => ADP [cytosol] + Phosphate [cytosol] + H+ [cytosol] + ala-L-glu-L [cytosol]. Dipeptide transport via ABC system (ala-glu), encoded by (LGG_RS07940 and LGG_RS07945 and LGG_RS07950 and LGG_RS07955 and LGG_RS07960) or (LGG_RS09340 and LGG_RS09345 and LGG_RS09355 and LGG_RS09360 and LGG_RS09365) or (LGG_RS09930 and LGG_RS09935 and LGG_RS09940 and LGG_RS09945 and LGG_RS09950) or LGG_RS13405 or LGG_RS05865. PROTEIN_ASSOCIATION:((LGG_RS07940 and LGG_RS07945 and LGG_RS07950 and LGG_RS07955 and LGG_RS07960) or (LGG_RS09340 and LGG_RS09345 and LGG_RS09355 and LGG_RS09360 and LGG_RS09365) or (LGG_RS09930 and LGG_RS09935 and LGG_RS09940 and LGG_RS09945 and LGG_RS09950) or LGG_RS13405 or LGG_RS05865)
- H2O [cytosol] + ATP [cytosol] + L-alanylglycine [extracellular space] => ADP [cytosol] + Phosphate [cytosol] + H+ [cytosol] + L-alanylglycine [cytosol]. Dipeptide transport via ABC system (ala-gly), encoded by (LGG_RS07940 and LGG_RS07945 and LGG_RS07950 and LGG_RS07955 and LGG_RS07960) or (LGG_RS09340 and LGG_RS09345 and LGG_RS09355 and LGG_RS09360 and LGG_RS09365) or (LGG_RS09930 and LGG_RS09935 and LGG_RS09940 and LGG_RS09945 and LGG_RS09950) or LGG_RS13405 or LGG_RS05865. PROTEIN_ASSOCIATION:((LGG_RS07940 and LGG_RS07945 and LGG_RS07950 and LGG_RS07955 and LGG_RS07960) or (LGG_RS09340 and LGG_RS09345 and LGG_RS09355 and LGG_RS09360 and LGG_RS09365) or (LGG_RS09930 and LGG_RS09935 and LGG_RS09940 and LGG_RS09945 and LGG_RS09950) or LGG_RS13405 or LGG_RS05865)
- H2O [cytosol] + ATP [cytosol] + Ala-His [extracellular space] => ADP [cytosol] + Phosphate [cytosol] + H+ [cytosol] + Ala-His [cytosol]. Dipeptide transport via ABC system (ala-his), encoded by (LGG_RS07940 and LGG_RS07945 and LGG_RS07950 and LGG_RS07955 and LGG_RS07960) or (LGG_RS09340 and LGG_RS09345 and LGG_RS09355 and LGG_RS09360 and LGG_RS09365) or (LGG_RS09930 and LGG_RS09935 and LGG_RS09940 and LGG_RS09945 and LGG_RS09950) or LGG_RS13405 or LGG_RS05865. PROTEIN_ASSOCIATION:((LGG_RS07940 and LGG_RS07945 and LGG_RS07950 and LGG_RS07955 and LGG_RS07960) or (LGG_RS09340 and LGG_RS09345 and LGG_RS09355 and LGG_RS09360 and LGG_RS09365) or (LGG_RS09930 and LGG_RS09935 and LGG_RS09940 and LGG_RS09945 and LGG_RS09950) or LGG_RS13405 or LGG_RS05865)
- H2O [cytosol] + ATP [cytosol] + Ala-Leu [extracellular space] => ADP [cytosol] + Phosphate [cytosol] + H+ [cytosol] + Ala-Leu [cytosol]. Dipeptide transport via ABC system (ala-leu), encoded by (LGG_RS07940 and LGG_RS07945 and LGG_RS07950 and LGG_RS07955 and LGG_RS07960) or (LGG_RS09340 and LGG_RS09345 and LGG_RS09355 and LGG_RS09360 and LGG_RS09365) or (LGG_RS09930 and LGG_RS09935 and LGG_RS09940 and LGG_RS09945 and LGG_RS09950) or LGG_RS13405 or LGG_RS05865. PROTEIN_ASSOCIATION:((LGG_RS07940 and LGG_RS07945 and LGG_RS07950 and LGG_RS07955 and LGG_RS07960) or (LGG_RS09340 and LGG_RS09345 and LGG_RS09355 and LGG_RS09360 and LGG_RS09365) or (LGG_RS09930 and LGG_RS09935 and LGG_RS09940 and LGG_RS09945 and LGG_RS09950) or LGG_RS13405 or LGG_RS05865)
- H2O [cytosol] + ATP [cytosol] + ala-L-Thr-L [extracellular space] => ADP [cytosol] + Phosphate [cytosol] + H+ [cytosol] + ala-L-Thr-L [cytosol]. Dipeptide transport via ABC system (ala-thr), encoded by (LGG_RS07940 and LGG_RS07945 and LGG_RS07950 and LGG_RS07955 and LGG_RS07960) or (LGG_RS09340 and LGG_RS09345 and LGG_RS09355 and LGG_RS09360 and LGG_RS09365) or (LGG_RS09930 and LGG_RS09935 and LGG_RS09940 and LGG_RS09945 and LGG_RS09950) or LGG_RS13405 or LGG_RS05865. PROTEIN_ASSOCIATION:((LGG_RS07940 and LGG_RS07945 and LGG_RS07950 and LGG_RS07955 and LGG_RS07960) or (LGG_RS09340 and LGG_RS09345 and LGG_RS09355 and LGG_RS09360 and LGG_RS09365) or (LGG_RS09930 and LGG_RS09935 and LGG_RS09940 and LGG_RS09945 and LGG_RS09950) or LGG_RS13405 or LGG_RS05865)
- H2O [cytosol] + ATP [cytosol] + gly-asn-L [extracellular space] => ADP [cytosol] + Phosphate [cytosol] + H+ [cytosol] + gly-asn-L [cytosol]. Dipeptide transport via ABC system (gly-asn), encoded by (LGG_RS07940 and LGG_RS07945 and LGG_RS07950 and LGG_RS07955 and LGG_RS07960) or (LGG_RS09340 and LGG_RS09345 and LGG_RS09355 and LGG_RS09360 and LGG_RS09365) or (LGG_RS09930 and LGG_RS09935 and LGG_RS09940 and LGG_RS09945 and LGG_RS09950) or LGG_RS13405 or LGG_RS05865. PROTEIN_ASSOCIATION:((LGG_RS07940 and LGG_RS07945 and LGG_RS07950 and LGG_RS07955 and LGG_RS07960) or (LGG_RS09340 and LGG_RS09345 and LGG_RS09355 and LGG_RS09360 and LGG_RS09365) or (LGG_RS09930 and LGG_RS09935 and LGG_RS09940 and LGG_RS09945 and LGG_RS09950) or LGG_RS13405 or LGG_RS05865)
- H2O [cytosol] + ATP [cytosol] + Gly-Gln [extracellular space] => ADP [cytosol] + Phosphate [cytosol] + H+ [cytosol] + Gly-Gln [cytosol]. Dipeptide transport via ABC system (gly-gln), encoded by (LGG_RS07940 and LGG_RS07945 and LGG_RS07950 and LGG_RS07955 and LGG_RS07960) or (LGG_RS09340 and LGG_RS09345 and LGG_RS09355 and LGG_RS09360 and LGG_RS09365) or (LGG_RS09930 and LGG_RS09935 and LGG_RS09940 and LGG_RS09945 and LGG_RS09950) or LGG_RS13405 or LGG_RS05865. PROTEIN_ASSOCIATION:((LGG_RS07940 and LGG_RS07945 and LGG_RS07950 and LGG_RS07955 and LGG_RS07960) or (LGG_RS09340 and LGG_RS09345 and LGG_RS09355 and LGG_RS09360 and LGG_RS09365) or (LGG_RS09930 and LGG_RS09935 and LGG_RS09940 and LGG_RS09945 and LGG_RS09950) or LGG_RS13405 or LGG_RS05865)
- H2O [cytosol] + ATP [cytosol] + Gly-Cys [extracellular space] => ADP [cytosol] + Phosphate [cytosol] + H+ [cytosol] + Gly-Cys [cytosol]. Gly-Cys ABC transporters (EC 3.A.1.5.-), encoded by (LGG_RS07940 and LGG_RS07945 and LGG_RS07950 and LGG_RS07955 and LGG_RS07960) or (LGG_RS09340 and LGG_RS09345 and LGG_RS09355 and LGG_RS09360 and LGG_RS09365) or (LGG_RS09930 and LGG_RS09935 and LGG_RS09940 and LGG_RS09945 and LGG_RS09950) or LGG_RS13405 or LGG_RS05865. PROTEIN_ASSOCIATION:((LGG_RS07940 and LGG_RS07945 and LGG_RS07950 and LGG_RS07955 and LGG_RS07960) or (LGG_RS09340 and LGG_RS09345 and LGG_RS09355 and LGG_RS09360 and LGG_RS09365) or (LGG_RS09930 and LGG_RS09935 and LGG_RS09940 and LGG_RS09945 and LGG_RS09950) or LGG_RS13405 or LGG_RS05865)
- H2O [cytosol] + ATP [cytosol] + Gly-Leu [extracellular space] => ADP [cytosol] + Phosphate [cytosol] + H+ [cytosol] + Gly-Leu [cytosol]. Gly-Leu ABC transporters (EC 3.A.1.5.-), encoded by (LGG_RS07940 and LGG_RS07945 and LGG_RS07950 and LGG_RS07955 and LGG_RS07960) or (LGG_RS09340 and LGG_RS09345 and LGG_RS09355 and LGG_RS09360 and LGG_RS09365) or (LGG_RS09930 and LGG_RS09935 and LGG_RS09940 and LGG_RS09945 and LGG_RS09950) or LGG_RS13405 or LGG_RS05865. PROTEIN_ASSOCIATION:((LGG_RS07940 and LGG_RS07945 and LGG_RS07950 and LGG_RS07955 and LGG_RS07960) or (LGG_RS09340 and LGG_RS09345 and LGG_RS09355 and LGG_RS09360 and LGG_RS09365) or (LGG_RS09930 and LGG_RS09935 and LGG_RS09940 and LGG_RS09945 and LGG_RS09950) or LGG_RS13405 or LGG_RS05865)
- H2O [cytosol] + ATP [cytosol] + Gly-Phe [extracellular space] => ADP [cytosol] + Phosphate [cytosol] + H+ [cytosol] + Gly-Phe [cytosol]. Gly-Phe ABC transporters (EC 3.A.1.5.-), encoded by (LGG_RS07940 and LGG_RS07945 and LGG_RS07950 and LGG_RS07955 and LGG_RS07960) or (LGG_RS09340 and LGG_RS09345 and LGG_RS09355 and LGG_RS09360 and LGG_RS09365) or (LGG_RS09930 and LGG_RS09935 and LGG_RS09940 and LGG_RS09945 and LGG_RS09950) or LGG_RS13405 or LGG_RS05865. PROTEIN_ASSOCIATION:((LGG_RS07940 and LGG_RS07945 and LGG_RS07950 and LGG_RS07955 and LGG_RS07960) or (LGG_RS09340 and LGG_RS09345 and LGG_RS09355 and LGG_RS09360 and LGG_RS09365) or (LGG_RS09930 and LGG_RS09935 and LGG_RS09940 and LGG_RS09945 and LGG_RS09950) or LGG_RS13405 or LGG_RS05865)
- H2O [cytosol] + ATP [cytosol] + Gly-Tyr [extracellular space] => ADP [cytosol] + Phosphate [cytosol] + H+ [cytosol] + Gly-Tyr [cytosol]. Gly-Try ABC transporters (EC 3.A.1.5.-), encoded by (LGG_RS07940 and LGG_RS07945 and LGG_RS07950 and LGG_RS07955 and LGG_RS07960) or (LGG_RS09340 and LGG_RS09345 and LGG_RS09355 and LGG_RS09360 and LGG_RS09365) or (LGG_RS09930 and LGG_RS09935 and LGG_RS09940 and LGG_RS09945 and LGG_RS09950) or LGG_RS13405 or LGG_RS05865. PROTEIN_ASSOCIATION:((LGG_RS07940 and LGG_RS07945 and LGG_RS07950 and LGG_RS07955 and LGG_RS07960) or (LGG_RS09340 and LGG_RS09345 and LGG_RS09355 and LGG_RS09360 and LGG_RS09365) or (LGG_RS09930 and LGG_RS09935 and LGG_RS09940 and LGG_RS09945 and LGG_RS09950) or LGG_RS13405 or LGG_RS05865)

Genes: LGG_RS07940, LGG_RS07945, LGG_RS07950, LGG_RS07955, LGG_RS07960, LGG_RS09340, LGG_RS09345, LGG_RS09355, LGG_RS09360, LGG_RS09365, LGG_RS09930, LGG_RS09935, LGG_RS09940, LGG_RS09945, LGG_RS09950, LGG_RS13405, LGG_RS05865

Subsystem: ABC transporter dipeptide (TC 3.A.1.5.2)